Metabolic pathways - Pseudorca crassidens (false killer whale) (part 5 of 5)
KEGG pathway pcrs01100
Organism: Pseudorca crassidens (false killer whale)
Derived from the reference map by orthology, which does not show that the pathway is active here.
Only part of this genome's gene assignments is listed here.

Further reactions
- Glutathione disulfide <=> Glutathione. 2 Glutathione + NADP+ <=> Glutathione disulfide + NADPH + H+ (R00115, EC 1.8.1.7). Catalysed by glutathione reductase (NADPH): GSR (137215969).
- Glutathione <=> 5-Oxoproline + Cys-Gly. Glutathione <=> Cys-Gly + 5-Oxoproline (R11861, EC 4.3.2.7). Catalysed by glutathione-specific gamma-glutamylcyclotransferase: CHAC2 (137206241), CHAC1 (137227518).
- Glutathione disulfide <=> Glutathione. Hydrogen peroxide + 2 Glutathione <=> Glutathione disulfide + 2 H2O (R00274, EC 1.11.1.9). Catalysed by glutathione peroxidase: GPX7 (137218741), GPX8 (137221290), GPX3 (137221897), GPX2 (137222249), GPX1 (137232440).
- Glutathione disulfide <=> Glutathione. 2 Glutathione + ROOH <=> Glutathione disulfide + H2O + ROH (R12578, EC 1.11.1.27). Catalysed by peroxiredoxin 6: LOC137216293, PRDX6.
- Lc4Cer <=> 3'-isoLM1. CMP-N-acetylneuraminate + Lc4Cer <=> CMP + 3'-isoLM1 (R06153, EC 2.4.3.6). Catalysed by N-acetyllactosaminide alpha-2,3-sialyltransferase (sialyltransferase 6): ST3GAL3 (137218632).
- Lc4Cer <=> IV2Fuc-Lc4Cer. GDP-L-fucose + Lc4Cer <=> GDP + IV2Fuc-Lc4Cer (R06156, EC 2.4.1.69). Catalysed by galactoside 2-L-fucosyltransferase 1/2: FUT2 (137215532).
- (Gal)3 (Glc)1 (GlcNAc)1 (Cer)1 <=> Type IB glycolipid. GDP-L-fucose + G00038 <=> GDP + Type IB glycolipid (R06170, EC 2.4.1.69). Catalysed by galactoside 2-L-fucosyltransferase 1/2: FUT2.
- Paragloboside <=> nLc5Cer. UDP-N-acetyl-D-glucosamine + Paragloboside <=> UDP + nLc5Cer (R05975, EC 2.4.1.149). Catalysed by N-acetyllactosaminide beta-1,3-N-acetylglucosaminyltransferase: B3GNT2 (137206199).
- nLc5Cer <=> nLc6Cer. UDP-D-galactose + nLc5Cer <=> UDP + nLc6Cer (R06033, EC 2.4.1.-). Catalysed by beta-1,4-galactosyltransferase 1: B4GALT1; beta-1,4-galactosyltransferase 3: B4GALT3.
- IV3Gala-nLc4-Cer <=> Type II B antigen. GDP-L-fucose + IV3Gala-nLc4-Cer <=> GDP + Type II B antigen (R06027, EC 2.4.1.-). Catalysed by galactoside 2-L-fucosyltransferase 1/2: FUT2.
- Paragloboside <=> IV2Fuc-nLc4Cer. GDP-L-fucose + Paragloboside <=> GDP + IV2Fuc-nLc4Cer (R06024, EC 2.4.1.69). Catalysed by galactoside 2-L-fucosyltransferase 1/2: FUT2.
- IV2Fuc-nLc4Cer <=> III3,IV2Fuc-nLc4Cer. GDP-L-fucose + IV2Fuc-nLc4Cer <=> GDP + III3,IV2Fuc-nLc4Cer (R06095, EC 2.4.1.152). Catalysed by 4-galactosyl-N-acetylglucosaminide 3-alpha-L-fucosyltransferase: FUT9 (137204722).
- Paragloboside <=> III3Fuc-nLc4Cer. GDP-L-fucose + Paragloboside <=> GDP + III3Fuc-nLc4Cer (R06025, EC 2.4.1.152). Catalysed by 4-galactosyl-N-acetylglucosaminide 3-alpha-L-fucosyltransferase: FUT9.
- Dolichyl diphosphate <=> Dolichyl phosphate. Dolichyl diphosphate + H2O <=> Dolichyl phosphate + Orthophosphate (R01004, EC 3.6.1.43). Catalysed by dolichyldiphosphatase: DOLPP1 (137227364).
- P1,P3-Bis(5'-adenosyl) triphosphate <=> ADP. P1,P3-Bis(5'-adenosyl) triphosphate + H2O <=> ADP + AMP (R00187, EC 3.6.1.29). Catalysed by bis(5'-adenosyl)-triphosphatase: FHIT (137232602); ectonucleotide pyrophosphatase/phosphodiesterase family member 4: ENPP4 (137231917).
- L-Asparagine <=> L-Aspartate. L-Asparagine + H2O <=> L-Aspartate + Ammonia (R00485, EC 3.5.1.1). Catalysed by L-asparaginase / beta-aspartyl-peptidase: ASRGL1 (137230093).
- Ethanol <=> Acetaldehyde. Ethanol + NADP+ <=> Acetaldehyde + NADPH + H+ (R00746, EC 1.1.1.2). Catalysed by alcohol dehydrogenase (NADP+): AKR1A1.
- ADP-ribose <=> D-Ribose 5-phosphate. ADP-ribose + H2O <=> AMP + D-Ribose 5-phosphate (R01054, EC 3.6.1.13). Catalysed by ADP-ribose diphosphatase / 8-oxo-dGDP phosphatase / ADP-D-ribose pyrophosphorylase: NUDT5 (137204021).
- Acyl-[acyl-carrier protein] <=> trans-2,3-Dehydroacyl-[acyl-carrier protein]. Acyl-[acyl-carrier protein] + NADP+ <=> trans-2,3-Dehydroacyl-[acyl-carrier protein] + NADPH + H+ (R01404, EC 1.3.1.-). Catalysed by fatty acid synthase, animal type: FASN; mitochondrial enoyl-[acyl-carrier protein] reductase / trans-2-enoyl-CoA reductase: MECR.
- D-Xylose <=> Xylitol. Xylitol + NADP+ <=> D-Xylose + NADPH + H+ (R01431, EC 1.1.1.21). Catalysed by aldehyde reductase: AKR1B1.
- Deoxycytidine <=> dCMP. dCMP + H2O <=> Deoxycytidine + Orthophosphate (R01664, EC 3.1.3.5). Catalysed by 5'-nucleotidase: NT5C1B, NT5DC4, NT5C2, NT5M, NT5C, NT5C1A.
- Butanoic acid <=> Butanoyl-CoA. ATP + Butanoic acid + CoA <=> AMP + Diphosphate + Butanoyl-CoA (R01176, EC 6.2.1.2). Catalysed by medium-chain acyl-CoA synthetase: ACSM3 (137207070); medium-chain acyl-CoA ligase / lipoate-activating enzyme: LOC137207072 (137207072), LOC137207074 (137207074).
- Pyridoxal <=> 4-Pyridoxate. Pyridoxal + Oxygen + H2O <=> 4-Pyridoxate + Hydrogen peroxide (R01709, EC 1.2.3.1). Catalysed by aldehyde oxidase: AOX1, LOC137226353.
- D-Sorbitol <=> alpha-D-Glucose. D-Sorbitol + NADP+ <=> alpha-D-Glucose + NADPH + H+ (R01787, EC 1.1.1.21). Catalysed by aldehyde reductase: AKR1B1.
- D-Glucosamine <=> D-Glucosamine 6-phosphate. ATP + D-Glucosamine <=> ADP + D-Glucosamine 6-phosphate (R01961, EC 2.7.1.1). Catalysed by hexokinase: HK2, HK1, HKDC1, HK3.
- Imidazole-4-acetaldehyde <=> Imidazole-4-acetate. Imidazole-4-acetaldehyde + NAD+ + H2O <=> Imidazole-4-acetate + NADH + H+ (R04065, EC 1.2.1.3). Catalysed by aldehyde dehydrogenase family 9 member A1: ALDH9A1.
- 5alpha-Pregnane-3,20-dione <=> Progesterone. 5alpha-Pregnane-3,20-dione + NADP+ <=> Progesterone + NADPH + H+ (R02208, EC 1.3.1.22). Catalysed by 3-oxo-5-alpha-steroid 4-dehydrogenase 2: SRD5A2; 3-oxo-5-alpha-steroid 4-dehydrogenase 3 / polyprenol reductase: SRD5A3, LOC137230035.
- Prostaglandin H2 <=> Prostaglandin G2. Prostaglandin H2 + Acceptor + H2O <=> Prostaglandin G2 + Reduced acceptor (R00073, EC 1.14.99.1). Catalysed by prostaglandin-endoperoxide synthase 1: PTGS1 (137227475); prostaglandin-endoperoxide synthase 2: PTGS2 (137219823).
- Prostaglandin G2 <=> Arachidonate. Arachidonate + 2 Oxygen <=> Prostaglandin G2 (R01590, EC 1.14.99.1). Catalysed by prostaglandin-endoperoxide synthase 1: PTGS1; prostaglandin-endoperoxide synthase 2: PTGS2.
- Arachidonate <=> Phosphatidylcholine. Phosphatidylcholine + H2O <=> 1-Acyl-sn-glycero-3-phosphocholine + Arachidonate (R01317, EC 3.1.1.4). Catalysed by secretory phospholipase A2: PLA2G3, PLA2G1B, PLA2G12B, PLA2G5, LOC137216501, PLA2G12A; phospholipase B1, membrane-associated: PLB1; cytosolic phospholipase A2: PLA2G4A, PLA2G4B, PLA2G4E, PLA2G4D, PLA2G4F; calcium-independent phospholipase A2: PLA2G6.
- Prostaglandin D2 <=> Prostaglandin H2. Prostaglandin H2 <=> Prostaglandin D2 (R02266, EC 5.3.99.2). Catalysed by prostaglandin-H2 D-isomerase / glutathione transferase: HPGDS.
- Thromboxane A2 <=> Prostaglandin H2. Prostaglandin H2 <=> Thromboxane A2 (R02268, EC 5.3.99.5). Catalysed by thromboxane-A synthase: TBXAS1 (137229374).
- Nicotinamide-beta-riboside <=> Nicotinamide D-ribonucleotide. Nicotinamide D-ribonucleotide + H2O <=> Nicotinamide-beta-riboside + Orthophosphate (R02323, EC 3.1.3.5). Catalysed by 5'-nucleotidase: NT5C1B, NT5DC4, NT5C2, NT5M, NT5C, NT5C1A.
- Nicotinamide D-ribonucleotide <=> NAD+. NAD+ + H2O <=> AMP + Nicotinamide D-ribonucleotide (R00103, EC 3.6.1.22, 3.6.1.9). Catalysed by ectonucleotide pyrophosphatase/phosphodiesterase family member 1/3: ENPP1, ENPP3; NAD+ diphosphatase: NUDT13, NUDT12.
- Nicotinamide D-ribonucleotide <=> NAD+. ATP + Nicotinamide D-ribonucleotide <=> Diphosphate + NAD+ (R00137, EC 2.7.7.1, 2.7.7.18). Catalysed by nicotinamide mononucleotide adenylyltransferase: NMNAT1, NMNAT2.
- Bilirubin <=> Biliverdin. Bilirubin + NAD+ <=> Biliverdin + NADH + H+ (R02391, EC 1.3.1.24). Catalysed by biliverdin reductase: BLVRA (137228830).
- Bilirubin <=> Biliverdin. Bilirubin + NADP+ <=> Biliverdin + NADPH + H+ (R02393, EC 1.3.1.24). Catalysed by biliverdin reductase: BLVRA.
- Deoxycytidine <=> Deoxyuridine. Deoxycytidine + H2O <=> Deoxyuridine + Ammonia (R02485, EC 3.5.4.5). Catalysed by cytidine deaminase: CDA.
- Deoxyuridine <=> dUMP. dUMP + H2O <=> Deoxyuridine + Orthophosphate (R02102, EC 3.1.3.5). Catalysed by 5'-nucleotidase: NT5C1B, NT5DC4, NT5C2, NT5M, NT5C, NT5C1A.
- Deoxyuridine <=> Uracil. Deoxyuridine + Orthophosphate <=> Uracil + 2-Deoxy-D-ribose 1-phosphate (R02484, EC 2.4.2.3). Catalysed by uridine phosphorylase: UPP2, UPP1.
- (R)-Lactaldehyde <=> Methylglyoxal. (R)-Lactaldehyde + NAD+ <=> Methylglyoxal + NADH + H+ (R02527, EC 1.1.1.79). Catalysed by glyoxylate/hydroxypyruvate reductase: GRHPR.
- N-Trimethyl-2-aminoethylphosphonate <=> CMP-N-trimethyl-2-aminoethylphosphonate. CTP + N-Trimethyl-2-aminoethylphosphonate <=> Diphosphate + CMP-N-trimethyl-2-aminoethylphosphonate (R02590, EC 2.7.7.15). Catalysed by choline-phosphate cytidylyltransferase: PCYT1B, PCYT1A.
- Pantetheine <=> Pantothenate. Pantetheine + H2O <=> Pantothenate + Cysteamine (R02973, EC 3.5.1.92). Catalysed by pantetheine hydrolase: LOC137204527 (137204527), VNN2 (137204968).
- Leukotriene B4 <=> Leukotriene A4. Leukotriene A4 + H2O <=> Leukotriene B4 (R03057, EC 3.3.2.6). Catalysed by leukotriene-A4 hydrolase: LTA4H (137202293).
- Leukotriene A4 <=> 5(S)-HPETE. 5(S)-HPETE <=> Leukotriene A4 + H2O (R03058, EC 1.13.11.34). Catalysed by arachidonate 5-lipoxygenase: ALOX5 (137208496).
- 5(S)-HPETE <=> Arachidonate. Arachidonate + Oxygen <=> 5(S)-HPETE (R01595, EC 1.13.11.34). Catalysed by arachidonate 5-lipoxygenase: ALOX5.
- 4-Trimethylammoniobutanal <=> 4-Trimethylammoniobutanoate. 4-Trimethylammoniobutanal + NAD+ + H2O <=> 4-Trimethylammoniobutanoate + NADH + H+ (R03283, EC 1.2.1.3, 1.2.1.47). Catalysed by aldehyde dehydrogenase family 9 member A1: ALDH9A1.
- Protein lysine <=> Procollagen 5-hydroxy-L-lysine. Protein lysine + 2-Oxoglutarate + Oxygen <=> Procollagen 5-hydroxy-L-lysine + Succinate + CO2 (R03376, EC 1.14.11.4). Catalysed by procollagen-lysine,2-oxoglutarate 5-dioxygenase 2: PLOD2 (137224732); lysyl hydroxylase/galactosyltransferase/glucosyltransferase: PLOD3 (137206741).
- Procollagen 5-hydroxy-L-lysine <=> 5-(D-Galactosyloxy)-L-lysine-procollagen. UDP-alpha-D-galactose + Procollagen 5-hydroxy-L-lysine <=> UDP + 5-(D-Galactosyloxy)-L-lysine-procollagen (R03380, EC 2.4.1.50). Catalysed by collagen beta-1,O-galactosyltransferase: COLGALT2 (137219799), COLGALT1 (137222248); lysyl hydroxylase/galactosyltransferase/glucosyltransferase: PLOD3.
- 1-(1-Alkenyl)-sn-glycero-3-phosphoethanolamine <=> sn-Glycero-3-phosphoethanolamine. 1-(1-Alkenyl)-sn-glycero-3-phosphoethanolamine + H2O <=> Aldehyde + sn-Glycero-3-phosphoethanolamine (R03415, EC 3.3.2.2). Catalysed by alkenylglycerophosphocholine hydrolase: TMEM86B (137214874), TMEM86A (137230372).
- N6,N6,N6-Trimethyl-L-lysine <=> (3S)-3-Hydroxy-N6,N6,N6-trimethyl-L-lysine. N6,N6,N6-Trimethyl-L-lysine + 2-Oxoglutarate + Oxygen <=> (3S)-3-Hydroxy-N6,N6,N6-trimethyl-L-lysine + Succinate + CO2 (R03451, EC 1.14.11.8). Catalysed by trimethyllysine dioxygenase: TMLHE (137217179).
- 1D-myo-Inositol 3,4,5,6-tetrakisphosphate <=> 1D-myo-Inositol 1,3,4,5,6-pentakisphosphate. ATP + 1D-myo-Inositol 3,4,5,6-tetrakisphosphate <=> ADP + 1D-myo-Inositol 1,3,4,5,6-pentakisphosphate (R03479, EC 2.7.1.134). Catalysed by inositol-1,3,4-trisphosphate 5/6-kinase / inositol-tetrakisphosphate 1-kinase: ITPK1.
- Carbamate <=> Carbamoyl phosphate. ATP + Carbamate <=> ADP + Carbamoyl phosphate (R01395, EC 6.3.5.5). Catalysed by carbamoyl-phosphate synthase / aspartate carbamoyltransferase / dihydroorotase: CAD.
- L-Selenocysteine <=> L-Alanine + Hydrogen selenide. L-Selenocysteine + Reduced acceptor <=> Hydrogen selenide + L-Alanine + Acceptor (R03599, EC 4.4.1.16). Catalysed by selenocysteine lyase: SCLY (137226043).
- Hydrogen selenide <=> Selenophosphoric acid. ATP + Hydrogen selenide + H2O <=> AMP + Selenophosphoric acid + Orthophosphate (R03595, EC 2.7.9.3). Catalysed by selenide, water dikinase: SEPHS2 (137206923), LOC137230774 (137230774).
- Selenophosphoric acid <=> L-Selenocysteinyl-tRNA(Sec). O-Phosphoseryl-tRNA(Sec) + Selenophosphoric acid + H2O <=> L-Selenocysteinyl-tRNA(Sec) + 2 Orthophosphate (R08224, EC 2.9.1.2). Catalysed by O-phospho-L-seryl-tRNASec:L-selenocysteinyl-tRNA synthase: SEPSECS (137223607).
- (9Z,11E)-(13S)-13-Hydroperoxyoctadeca-9,11-dienoic acid <=> Linoleate. Linoleate + Oxygen <=> (9Z,11E)-(13S)-13-Hydroperoxyoctadeca-9,11-dienoic acid (R03626, EC 1.13.11.33). Catalysed by arachidonate 15-lipoxygenase: ALOX15 (137212513).
- Linoleate <=> Phosphatidylcholine. Phosphatidylcholine + H2O <=> 1-Acyl-sn-glycero-3-phosphocholine + Linoleate (R07064, EC 3.1.1.4). Catalysed by secretory phospholipase A2: PLA2G3, PLA2G1B, PLA2G12B, PLA2G5, LOC137216501, PLA2G12A; phospholipase B1, membrane-associated: PLB1; cytosolic phospholipase A2: PLA2G4A, PLA2G4B, PLA2G4E, PLA2G4D, PLA2G4F; calcium-independent phospholipase A2: PLA2G6.
- Glutaminyl-tRNA <=> L-Glutamine. ATP + L-Glutamine + tRNA(Gln) <=> AMP + Diphosphate + Glutaminyl-tRNA (R03652, EC 6.1.1.18). Catalysed by glutaminyl-tRNA synthetase: QARS1 (137232419).
- L-Dopachrome <=> 5,6-Dihydroxyindole-2-carboxylate (R03673, EC 5.3.3.12). Catalysed by dopachrome tautomerase: DCT (137211011).
- 5,6-Dihydroxyindole-2-carboxylate <=> 5,6-Indolequinone-2-carboxylic acid. 2 5,6-Dihydroxyindole-2-carboxylate + Oxygen <=> 2 5,6-Indolequinone-2-carboxylic acid + 2 H2O (R08965, EC 1.14.18.-). Catalysed by tyrosinase-related protein 1: TYRP1 (137227841).
- Aminoacetone <=> Methylglyoxal. Aminoacetone + H2O + Oxygen <=> Methylglyoxal + Ammonia + Hydrogen peroxide (R02529, EC 1.4.3.21). Catalysed by primary-amine oxidase: AOC3, AOC2.
- Tryparedoxin <=> Tryparedoxin disulfide. 2'-Deoxyribonucleoside diphosphate + Tryparedoxin disulfide + H2O <=> Ribonucleoside diphosphate + Tryparedoxin (R08363, EC 1.17.4.1). Catalysed by ribonucleoside-diphosphate reductase subunit M2: RRM2, RRM2B.
- Protein lysine <=> Protein N6-methyl-L-lysine. Protein lysine + S-Adenosyl-L-methionine <=> Protein N6-methyl-L-lysine + S-Adenosyl-L-homocysteine (R03875, EC 2.1.1.354, 2.1.1.355, 2.1.1.357, 2.1.1.360, 2.1.1.364, 2.1.1.367). Catalysed by [histone H3]-lysine4 N-trimethyltransferase MLL1: KMT2A (137230925); [histone H3]-lysine4 N-trimethyltransferase MLL5: KMT2E (137228889); [histone H3]-lysine4 N-trimethyltransferase SETD1: SETD1B (137203905), SETD1A (137206892); [histone H3]-lysine79 N-trimethyltransferase: DOT1L (137222722); [histone H3]-lysine4 N-methyltransferase: SETD7 (137223981); [histone H3]-lysine9 N-trimethyltransferase PRDM2: PRDM2 (137215596); [histone H3]-lysine4 N-trimethyltransferase MLL4: KMT2B (137215217); [histone H3]-lysine36 N-dimethyltransferase NSD1: NSD1 (137222040); [histone H3]-lysine9 N-methyltransferase: PRDM16 (137214214).
- Protein N6-methyl-L-lysine <=> Protein N6,N6-dimethyl-L-lysine. S-Adenosyl-L-methionine + Protein N6-methyl-L-lysine <=> S-Adenosyl-L-homocysteine + Protein N6,N6-dimethyl-L-lysine (R04866, EC 2.1.1.354, 2.1.1.355, 2.1.1.357, 2.1.1.360). Catalysed by [histone H3]-lysine4 N-trimethyltransferase MLL1: KMT2A; [histone H3]-lysine4 N-trimethyltransferase MLL5: KMT2E; [histone H3]-lysine4 N-trimethyltransferase SETD1: SETD1B, SETD1A; [histone H3]-lysine79 N-trimethyltransferase: DOT1L; [histone H3]-lysine9 N-trimethyltransferase PRDM2: PRDM2; [histone H3]-lysine4 N-trimethyltransferase MLL4: KMT2B; [histone H3]-lysine36 N-dimethyltransferase NSD1: NSD1.
- Protein N6,N6-dimethyl-L-lysine <=> Protein N6,N6,N6-trimethyl-L-lysine. S-Adenosyl-L-methionine + Protein N6,N6-dimethyl-L-lysine <=> S-Adenosyl-L-homocysteine + Protein N6,N6,N6-trimethyl-L-lysine (R04867, EC 2.1.1.354, 2.1.1.355, 2.1.1.360). Catalysed by [histone H3]-lysine4 N-trimethyltransferase MLL1: KMT2A; [histone H3]-lysine4 N-trimethyltransferase MLL5: KMT2E; [histone H3]-lysine4 N-trimethyltransferase SETD1: SETD1B, SETD1A; [histone H3]-lysine79 N-trimethyltransferase: DOT1L; [histone H3]-lysine9 N-trimethyltransferase PRDM2: PRDM2; [histone H3]-lysine4 N-trimethyltransferase MLL4: KMT2B; [histone H3]-lysine36 N-dimethyltransferase NSD1: NSD1.
- Glutaminyl-tRNA <=> L-Glutamyl-tRNA(Gln). Glutaminyl-tRNA + L-Glutamate + Orthophosphate + ADP <=> L-Glutamyl-tRNA(Gln) + L-Glutamine + ATP + H2O (R03905, EC 6.3.5.7). Catalysed by aspartyl-tRNA(Asn)/glutamyl-tRNA(Gln) amidotransferase subunit B: GATB (137223931).
- Chondroitin <=> Dermatan (R04104, EC 5.1.3.19). Catalysed by chondroitin-glucuronate 5-epimerase: DSEL (137203212), DSE (137204619).
- 3-Hydroxyisovaleryl-CoA <=> 3-Methylcrotonyl-CoA. 3-Hydroxyisovaleryl-CoA <=> 3-Methylcrotonyl-CoA + H2O (R04137, EC 4.2.1.17). Catalysed by enoyl-CoA hydratase / 3-hydroxyacyl-CoA dehydrogenase / 3,2-trans-enoyl-CoA isomerase: EHHADH; enoyl-CoA hydratase / long-chain 3-hydroxyacyl-CoA dehydrogenase: HADHA.
- 2-Acyl-1-alkyl-sn-glycero-3-phosphate <=> 1-Alkyl-2-acylglycerol. 2-Acyl-1-alkyl-sn-glycero-3-phosphate + H2O <=> 1-Alkyl-2-acylglycerol + Orthophosphate (R04162, EC 3.1.3.4). Catalysed by phospholipid phosphatase: PLPP3, PLPP1, PLPP2.
- alpha-D-Galactosyl-(1->4)-beta-D-galactosyl-(1->4)-beta-D-glucosyl-(1<->1)-ceramide <=> Lactosylceramide. alpha-D-Galactosyl-(1->4)-beta-D-galactosyl-(1->4)-beta-D-glucosyl-(1<->1)-ceramide + H2O <=> D-Galactose + Lactosylceramide (R03618, EC 3.2.1.22). Catalysed by alpha-galactosidase: GLA.
- (2S,3S)-3-Hydroxy-2-methylbutanoyl-CoA <=> 2-Methylacetoacetyl-CoA. (2S,3S)-3-Hydroxy-2-methylbutanoyl-CoA + NAD+ <=> 2-Methylacetoacetyl-CoA + NADH + H+ (R04203, EC 1.1.1.35). Catalysed by enoyl-CoA hydratase / 3-hydroxyacyl-CoA dehydrogenase / 3,2-trans-enoyl-CoA isomerase: EHHADH.
- (2S,3S)-3-Hydroxy-2-methylbutanoyl-CoA <=> 2-Methylbut-2-enoyl-CoA. (2S,3S)-3-Hydroxy-2-methylbutanoyl-CoA <=> 2-Methylbut-2-enoyl-CoA + H2O (R04204, EC 4.2.1.17). Catalysed by enoyl-CoA hydratase / 3-hydroxyacyl-CoA dehydrogenase / 3,2-trans-enoyl-CoA isomerase: EHHADH; enoyl-CoA hydratase / long-chain 3-hydroxyacyl-CoA dehydrogenase: HADHA.
- 2-Methylbut-2-enoyl-CoA <=> (S)-2-Methylbutanoyl-CoA. (S)-2-Methylbutanoyl-CoA + Acceptor <=> 2-Methylbut-2-enoyl-CoA + Reduced acceptor (R03172, EC 1.3.8.7). Catalysed by acyl-CoA dehydrogenase: ACADM.
- 2-Aminoethylphosphonate <=> CMP-2-aminoethylphosphonate. CTP + 2-Aminoethylphosphonate <=> Diphosphate + CMP-2-aminoethylphosphonate (R04247, EC 2.7.7.14). Catalysed by ethanolamine-phosphate cytidylyltransferase: PCYT2.
- 1-(1-Alkenyl)-sn-glycero-3-phosphoethanolamine <=> O-1-Alk-1-enyl-2-acyl-sn-glycero-3-phosphoethanolamine. Acyl-CoA + 1-(1-Alkenyl)-sn-glycero-3-phosphoethanolamine <=> CoA + O-1-Alk-1-enyl-2-acyl-sn-glycero-3-phosphoethanolamine (R04413, EC 2.3.1.121). Catalysed by lysophospholipid acyltransferase: LPCAT4.
- O-1-Alk-1-enyl-2-acyl-sn-glycero-3-phosphoethanolamine <=> 2-Acyl-1-(1-alkenyl)-sn-glycero-3-phosphate. O-1-Alk-1-enyl-2-acyl-sn-glycero-3-phosphoethanolamine + H2O <=> 2-Acyl-1-(1-alkenyl)-sn-glycero-3-phosphate + Ethanolamine (R07385, EC 3.1.4.4). Catalysed by phospholipase D3/4: PLD3, PLD4.
- Phosphatidylinositol-3,4,5-trisphosphate <=> 1-Phosphatidyl-D-myo-inositol 4,5-bisphosphate. Phosphatidylinositol-3,4,5-trisphosphate + H2O <=> 1-Phosphatidyl-D-myo-inositol 4,5-bisphosphate + Orthophosphate (R04513, EC 3.1.3.67). Catalysed by phosphatidylinositol-3,4,5-trisphosphate 3-phosphatase and dual-specificity protein phosphatase PTEN: PTEN.
- Phosphatidylinositol-3,4,5-trisphosphate <=> 1-Phosphatidyl-D-myo-inositol 4,5-bisphosphate. ATP + 1-Phosphatidyl-D-myo-inositol 4,5-bisphosphate <=> ADP + Phosphatidylinositol-3,4,5-trisphosphate (R04545, EC 2.7.1.153). Catalysed by phosphatidylinositol-4,5-bisphosphate 3-kinase catalytic subunit alpha/beta/delta: PIK3CD (137214983), PIK3CB (137224777), PIK3CA (137224928).
- GM3 <=> Lactosylceramide. Lactosylceramide + N-Acetylneuraminate <=> GM3 + H2O (R03491, EC 3.2.1.18). Catalysed by sialidase-2/3/4: NEU3.
- 5-Hydroxyindoleacetaldehyde <=> 5-Hydroxyindoleacetate. 5-Hydroxyindoleacetaldehyde + NAD+ + H2O <=> 5-Hydroxyindoleacetate + H+ + NADH (R04903, EC 1.2.1.3). Catalysed by aldehyde dehydrogenase family 9 member A1: ALDH9A1.
- 5-Hydroxyindoleacetaldehyde <=> 5-Hydroxyindoleacetate. 5-Hydroxyindoleacetaldehyde + Oxygen + H2O <=> 5-Hydroxyindoleacetate + Hydrogen peroxide (R04904, EC 1.2.3.1). Catalysed by aldehyde oxidase: AOX1, LOC137226353.
- Se-Methyl-L-selenocysteine <=> Methaneselenol. Se-Methyl-L-selenocysteine + H2O <=> Pyruvate + Ammonia + Methaneselenol (R09366, EC 4.4.1.13). Catalysed by kynurenine---oxoglutarate transaminase / cysteine-S-conjugate beta-lyase / glutamine---phenylpyruvate transaminase: KYAT3, KYAT1.
- L-Selenocystathionine <=> Selenohomocysteine. L-Selenocystathionine + H2O <=> Selenohomocysteine + Ammonia + Pyruvate (R04941, EC 4.4.1.13). Catalysed by kynurenine---oxoglutarate transaminase / cysteine-S-conjugate beta-lyase / glutamine---phenylpyruvate transaminase: KYAT3, KYAT1.
- GD1a <=> GM1b. CMP-N-acetylneuraminate + GM1b <=> CMP + GD1a (R05959, EC 2.4.3.7). Catalysed by N-acetylgalactosaminide alpha-2,6-sialyltransferase (sialyltransferase 7D): ST6GALNAC4.
- Globo-H <=> Galactosylgloboside. GDP-L-fucose + Galactosylgloboside <=> GDP + Globo-H (R05968, EC 2.4.1.69). Catalysed by galactoside 2-L-fucosyltransferase 1/2: FUT2.
- Gal-TypeIIA glycolipid <=> Type IIIH glycolipid. GDP-L-fucose + Gal-TypeIIA glycolipid <=> GDP + Type IIIH glycolipid (R06031, EC 2.4.1.69). Catalysed by galactoside 2-L-fucosyltransferase 1/2: FUT2.
- 20-HETE <=> Arachidonate. Arachidonate + [Reduced NADPH---hemoprotein reductase] + Oxygen <=> 20-HETE + [Oxidized NADPH---hemoprotein reductase] + H2O (R07041, EC 1.14.14.80). Catalysed by long-chain fatty acid omega-monooxygenase: CYP2U1 (137223510).
- 15(S)-HPETE <=> Arachidonate. Arachidonate + Oxygen <=> 15(S)-HPETE (R01593, EC 1.13.11.33). Catalysed by arachidonate 15-lipoxygenase: ALOX15.
- 19(S)-HETE <=> Arachidonate. Arachidonate + [Reduced NADPH---hemoprotein reductase] + Oxygen <=> 19(S)-HETE + [Oxidized NADPH---hemoprotein reductase] + H2O (R07046, EC 1.14.14.80). Catalysed by long-chain fatty acid omega-monooxygenase: CYP2U1.
- 1-(1-Alkenyl)-sn-glycero-3-phosphoethanolamine <=> O-1-Alk-1-enyl-2-acyl-sn-glycero-3-phosphoethanolamine. O-1-Alk-1-enyl-2-acyl-sn-glycero-3-phosphoethanolamine + H2O <=> 1-(1-Alkenyl)-sn-glycero-3-phosphoethanolamine + Carboxylate (R07379, EC 3.1.1.4). Catalysed by secretory phospholipase A2: PLA2G3, PLA2G1B, PLA2G12B, PLA2G5, LOC137216501, PLA2G12A; phospholipase B1, membrane-associated: PLB1; cytosolic phospholipase A2: PLA2G4A, PLA2G4B, PLA2G4E, PLA2G4D, PLA2G4F; calcium-independent phospholipase A2: PLA2G6.
- 1-(1-Alkenyl)-sn-glycero-3-phosphoethanolamine <=> 1-(1-Alkenyl)-sn-glycerol. 1-(1-Alkenyl)-sn-glycero-3-phosphoethanolamine + H2O <=> 1-(1-Alkenyl)-sn-glycerol + Ethanolamine phosphate (R07380, EC 3.1.4.-). Catalysed by ectonucleotide pyrophosphatase/phosphodiesterase family member 6: ENPP6 (137216139).
- 1-(1-Alkenyl)-sn-glycero-3-phosphoethanolamine <=> 1-(1-Alkenyl)-sn-glycero-3-phosphate. 1-(1-Alkenyl)-sn-glycero-3-phosphoethanolamine + H2O <=> 1-(1-Alkenyl)-sn-glycero-3-phosphate + Ethanolamine (R07388, EC 3.1.4.39). Catalysed by ectonucleotide pyrophosphatase/phosphodiesterase family member 2: ENPP2 (137209933).
- (R)-Lipoate <=> Lipoyl-AMP. ATP + (R)-Lipoate <=> Diphosphate + Lipoyl-AMP (R07770, EC 6.3.1.20). Catalysed by medium-chain acyl-CoA ligase / lipoate-activating enzyme: LOC137207072, LOC137207074.
- 9-cis-Retinal <=> 9-cis-Retinoic acid. 9-cis-Retinal + Oxygen + H2O <=> 9-cis-Retinoic acid + Hydrogen peroxide (R08384, EC 1.2.3.1). Catalysed by aldehyde oxidase: AOX1, LOC137226353.
- 9-cis-Retinal <=> 9-cis-Retinoic acid. 9-cis-Retinal + NAD+ + H2O <=> 9-cis-Retinoic acid + NADH + H+ (R08385, EC 1.2.1.36). Catalysed by retinal dehydrogenase: ALDH1A1, ALDH1A2, ALDH1A3.
- Links Long-chain acyl-CoA and CoA. Long-chain acyl-CoA + H2O <=> Long-chain fatty acid + CoA (R09450, EC 3.1.2.2). Catalysed by acyl-coenzyme A thioesterase THEM4: THEM4 (137219354); acyl-coenzyme A thioesterase 7: ACOT7.
- Phosphatidylinositol-3,4,5-trisphosphate <=> 1-Phosphatidyl-1D-myo-inositol 3,4-bisphosphate. Phosphatidylinositol-3,4,5-trisphosphate + H2O <=> 1-Phosphatidyl-1D-myo-inositol 3,4-bisphosphate + Orthophosphate (R09827, EC 3.1.3.36, 3.1.3.86). Catalysed by phosphatidylinositol-3,4,5-trisphosphate 5-phosphatase 2: INPPL1 (137230563); inositol polyphosphate 5-phosphatase INPP5E: INPP5E; synaptojanin: SYNJ2, SYNJ1.
- Leukotriene C4 <=> Leukotriene D4. Leukotriene C4 + H2O <=> Leukotriene D4 + L-Glutamate (R09875, EC 3.4.19.14). Catalysed by gamma-glutamyltranspeptidase / glutathione hydrolase / leukotriene-C4 hydrolase: GGT1.
- N-Acetylaspartylglutamylglutamate <=> N-Acetylaspartylglutamate. N-Acetylaspartylglutamylglutamate + H2O <=> N-Acetylaspartylglutamate + L-Glutamate (R10688, EC 3.4.17.21). Catalysed by glutamate carboxypeptidase II (folate hydrolase 1): FOLH1 (137230789).
- N-Acetylaspartylglutamate <=> N-Acetyl-L-aspartate. ATP + N-Acetyl-L-aspartate + L-Glutamate <=> ADP + Orthophosphate + N-Acetylaspartylglutamate (R10678, EC 6.3.2.41, 6.3.2.42). Catalysed by N-acetylaspartylglutamate/N-acetylaspartylglutamylglutamate synthase: RIMKLA (137218595).
- N-Acetylaspartylglutamate <=> N-Acetyl-L-aspartate. N-Acetylaspartylglutamate + H2O <=> N-Acetyl-L-aspartate + L-Glutamate (R10687, EC 3.4.17.21). Catalysed by glutamate carboxypeptidase II (folate hydrolase 1): FOLH1.
- N-Acetylaspartylglutamylglutamate <=> N-Acetylaspartylglutamate. ATP + N-Acetylaspartylglutamate + L-Glutamate <=> ADP + Orthophosphate + N-Acetylaspartylglutamylglutamate (R10693, EC 6.3.2.42). Catalysed by N-acetylaspartylglutamate/N-acetylaspartylglutamylglutamate synthase: RIMKLA.
- 1-Phosphatidyl-1D-myo-inositol 3,5-bisphosphate <=> 1-Phosphatidyl-1D-myo-inositol 5-phosphate. 1-Phosphatidyl-1D-myo-inositol 3,5-bisphosphate + H2O <=> 1-Phosphatidyl-1D-myo-inositol 5-phosphate + Orthophosphate (R10928, EC 3.1.3.95). Catalysed by myotubularin-related protein 1/2: MTMR1 (137216897), MTMR2 (137230759); myotubularin-related protein 14: MTMR14 (137232712).
- 1-Phosphatidyl-1D-myo-inositol 5-phosphate <=> 1-Phosphatidyl-D-myo-inositol 4,5-bisphosphate. ATP + 1-Phosphatidyl-1D-myo-inositol 5-phosphate <=> ADP + 1-Phosphatidyl-D-myo-inositol 4,5-bisphosphate (R05803, EC 2.7.1.149). Catalysed by 1-phosphatidylinositol-5-phosphate 4-kinase: PIP4K2C (137202112), PIP4K2A (137205148), PIP4K2B (137212092).
- (S)-2-Aminobutanoate <=> gamma-L-Glutamyl-L-2-aminobutyrate. ATP + L-Glutamate + (S)-2-Aminobutanoate <=> ADP + Orthophosphate + gamma-L-Glutamyl-L-2-aminobutyrate (R10993, EC 6.3.2.2). Catalysed by glutamate---cysteine ligase catalytic subunit: GCLC.
- Isomaltose <=> D-Glucose. Isomaltose + H2O <=> alpha-D-Glucose + D-Glucose (R01718, EC 3.2.1.10). Catalysed by sucrase-isomaltase: SI.
- 1-Phosphatidyl-1D-myo-inositol 3,5-bisphosphate <=> 1-Phosphatidyl-1D-myo-inositol 3-phosphate. 1-Phosphatidyl-1D-myo-inositol 3,5-bisphosphate + H2O <=> 1-Phosphatidyl-1D-myo-inositol 3-phosphate + Orthophosphate (R12124, EC 3.1.3.-). Catalysed by phosphatidylinositol 3,5-bisphosphate 5-phosphatase: FIG4 (137204656).
- Polyprenol <=> Dolichol. Dolichol + NADP+ <=> Polyprenol + NADPH + H+ (R12299, EC 1.3.1.94). Catalysed by 3-oxo-5-alpha-steroid 4-dehydrogenase 3 / polyprenol reductase: SRD5A3, LOC137230035.
- Dolichal <=> ditrans,polycis-Polyprenal. Dolichal + NADP+ <=> ditrans,polycis-Polyprenal + NADPH + H+ (R13444, EC 1.3.1.94). Catalysed by 3-oxo-5-alpha-steroid 4-dehydrogenase 3 / polyprenol reductase: SRD5A3, LOC137230035.
- C22966 <=> C22967. C22966 + H2O <=> C22967 + Unsaturated fatty acid (R13395, EC 3.1.1.-). Catalysed by post-GPI attachment to proteins factor 3: PGAP3.
- (GlcN)1 (Man)3 (EtN)2 (P)2 (protein)1 (Ino-P)1 <=> (GalNAc)1 (GlcN)1 (Man)3 (EtN)2 (P)2 (protein)1 (Ino-P)1. UDP-N-acetyl-D-galactosamine + G13046 <=> UDP + G13350 (R13390). Catalysed by post-GPI attachment to proteins factor 4: PGAP4 (137227617).
- (GalNAc)1 (GlcN)1 (Man)3 (EtN)2 (P)2 (protein)1 (Ino-P)1 <=> (Gal)1 (GalNAc)1 (GlcN)1 (Man)3 (EtN)2 (P)2 (protein)1 (Ino-P)1. UDP-D-galactose + G13350 <=> UDP + G13351 (R13391, EC 2.4.1.62). Catalysed by ganglioside galactosyltransferase: B3GALT4.
- Acyl-[acyl-carrier protein] + Malonyl-[acyl-carrier protein] <=> 3-Oxoacyl-[acyl-carrier protein] + CO2 + Acyl-carrier protein (R02768, EC 2.3.1.179). Catalysed by 3-oxoacyl-[acyl-carrier-protein] synthase II: OXSM.

Other genes on the map
- UQCRH (137218687): ubiquinol-cytochrome c reductase subunit 6 [K00416]
- UQCRQ (137221658): ubiquinol-cytochrome c reductase subunit 8 [K00418]
- UQCR10 (137203676): ubiquinol-cytochrome c reductase subunit 9 [K00419]
- SCD (137208877): stearoyl-CoA desaturase (Delta-9 desaturase) [K00507; EC 1.14.19.1]
- SCD5 (137223866): stearoyl-CoA desaturase (Delta-9 desaturase) [K00507; EC 1.14.19.1]
- ST6GAL2 (137205825): beta-galactoside alpha-2,6-sialyltransferase (sialyltransferase 2) [K00779; EC 2.4.3.1]
- ATP4A (137215221): H+/K+-exchanging ATPase subunit alpha [K01542; EC 7.2.2.19]
- ATP4B (137211336): H+/K+-exchanging ATPase subunit beta [K01543; EC 7.2.2.19]
- ATP12A (137211085): non-gastric H+/K+-exchanging ATPase [K01544; EC 7.2.2.19]
- GLCE (137231491): heparosan-N-sulfate-glucuronate 5-epimerase [K01793; EC 5.1.3.17]
- ATP5PB (137219131): F-type H+-transporting ATPase subunit b [K02127]
- ATP5ME (137223297): F-type H+-transporting ATPase subunit e [K02129]
- ATP5F1A (137203323): F-type H+-transporting ATPase subunit alpha [K02132]
- ATP5F1B (137202080): F-type H+-transporting ATPase subunit beta [K02133; EC 7.1.2.2]
- ATP5F1D (137222765): F-type H+-transporting ATPase subunit delta [K02134]
- ATP5F1E (137208127): F-type H+-transporting ATPase subunit epsilon [K02135]
- LOC137210797 (137210797): F-type H+-transporting ATPase subunit epsilon [K02135]
- ATP5F1C (137203875): F-type H+-transporting ATPase subunit gamma [K02136]
- ATP5PD (137212710): F-type H+-transporting ATPase subunit d [K02138]
- LOC137221169 (137221169): F-type H+-transporting ATPase subunit g [K02140]
- ATP5MG (137230924): F-type H+-transporting ATPase subunit g [K02140]
- ATP6V1H (137210441): V-type H+-transporting ATPase subunit H [K02144]
- ATP6V1B1 (137205626): V-type H+-transporting ATPase subunit B [K02147]
- ATP6V1B2 (137228096): V-type H+-transporting ATPase subunit B [K02147]
- ATP6V1C2 (137205467): V-type H+-transporting ATPase subunit C [K02148]
- ATP6V1C1 (137210004): V-type H+-transporting ATPase subunit C [K02148]
- ATP6V1E2 (137205219): V-type H+-transporting ATPase subunit E [K02150]
- ATP6V1E1 (137233422): V-type H+-transporting ATPase subunit E [K02150]
- ATP6V1G3 (137212275): V-type H+-transporting ATPase subunit G [K02152]
- ATP6V1G1 (137227522): V-type H+-transporting ATPase subunit G [K02152]
- ATP6V1G2 (137231810): V-type H+-transporting ATPase subunit G [K02152]
- ATP6V0E1 (137222099): V-type H+-transporting ATPase subunit e [K02153]
- ATP6V0E2 (137229441): V-type H+-transporting ATPase subunit e [K02153]
- ATP6V0A2 (137203961): V-type H+-transporting ATPase subunit a [K02154]
- ATP6V0A1 (137212136): V-type H+-transporting ATPase subunit a [K02154]
- TCIRG1 (137229880): V-type H+-transporting ATPase subunit a [K02154]
- COX17 (137225174): cytochrome c oxidase assembly protein subunit 17 [K02260]
- LOC137202840 (137202840): cytochrome c oxidase subunit 6c [K02268]
- LOC137205403 (137205403): cytochrome c oxidase subunit 6c [K02268]
- COX6C (137210041): cytochrome c oxidase subunit 6c [K02268]
- COX7B (137216521): cytochrome c oxidase subunit 7b [K02271]
- COX7B2 (137223681): cytochrome c oxidase subunit 7b [K02271]
- COX7C (137221467): cytochrome c oxidase subunit 7c [K02272]
- ATP6V0B (137218638): V-type H+-transporting ATPase 21kDa proteolipid subunit [K03661]
- NDUFA2 (137221777): NADH dehydrogenase (ubiquinone) 1 alpha subcomplex subunit 2 [K03946]
- NDUFA3 (137214903): NADH dehydrogenase (ubiquinone) 1 alpha subcomplex subunit 3 [K03947]
- NDUFA8 (137227474): NADH dehydrogenase (ubiquinone) 1 alpha subcomplex subunit 8 [K03952]
- NDUFA9 (137201516): NADH dehydrogenase (ubiquinone) 1 alpha subcomplex subunit 9 [K03953]
- NDUFAB1 (137207037): NADH dehydrogenase (ubiquinone) 1 alpha/beta subcomplex 1, acyl-carrier protein [K03955]
- NDUFB2 (137229383): NADH dehydrogenase (ubiquinone) 1 beta subcomplex subunit 2 [K03958]
- NDUFB3 (137226348): NADH dehydrogenase (ubiquinone) 1 beta subcomplex subunit 3 [K03959]
- NDUFB5 (137224935): NADH dehydrogenase (ubiquinone) 1 beta subcomplex subunit 5 [K03961]
- NDUFB8 (137208879): NADH dehydrogenase (ubiquinone) 1 beta subcomplex subunit 8 [K03964]
- NDUFB10 (137207316): NADH dehydrogenase (ubiquinone) 1 beta subcomplex subunit 10 [K03966]
- PIGK (137218888): GPI-anchor transamidase subunit K [K05290]
- PIGS (137212915): GPI-anchor transamidase subunit S [K05291]
- PIGT (137207892): GPI-anchor transamidase subunit T [K05292]
- LOC137201881 (137201881): cytochrome c [K08738]
- LOC137218890 (137218890): cytochrome c [K08738]
- LOC137219362 (137219362): cytochrome c [K08738]
- LOC137226477 (137226477): cytochrome c [K08738]
- CYCS (137229105): cytochrome c [K08738]
- NDUFB11 (137216777): NADH dehydrogenase (ubiquinone) 1 beta subcomplex subunit 11 [K11351]
- NDUFA13 (137222326): NADH dehydrogenase (ubiquinone) 1 alpha subcomplex subunit 13 [K11353]
- PFKFB2 (137219895): 6-phosphofructo-2-kinase / fructose-2,6-biphosphatase 2 [K19029; EC 2.7.1.105, 3.1.3.46]

Modules complete in this genome
- Thyroid hormone biosynthesis, tyrosine => triiodothyronine/thyroxine (M00043)
- C10-C20 isoprenoid biosynthesis, non-plant eukaryotes (M00367)
- Adenine ribonucleotide biosynthesis, IMP => ADP,ATP (M00049)
- beta-Oxidation, acyl-CoA synthesis (M00086)
- Lactosylceramide biosynthesis (M00066)
- Glycosaminoglycan biosynthesis, chondroitin sulfate backbone (M00058)
- Glycosaminoglycan biosynthesis, heparan sulfate backbone (M00059)
- Catecholamine biosynthesis, tyrosine => dopamine => noradrenaline => adrenaline (M00042)
- Creatine pathway (M00047)
- Acylglycerol degradation (M00098)
- Sphingosine biosynthesis (M00099)
- UDP-Glc biosynthesis, Glc => UDP-Glc (M00549)
- Fatty acid biosynthesis, elongation (M00083)
- Fatty acid elongation in mitochondria (M00085)
- beta-Oxidation (M00087)
- Phosphatidylethanolamine (PE) biosynthesis, ethanolamine => PE (M00092)
- beta-Oxidation, peroxisome, tri/dihydroxycholestanoyl-CoA => choloyl/chenodeoxycholoyl-CoA (M00862)
- Betaine metabolism, animals, betaine => glycine (M00974)
- NAD biosynthesis, tryptophan => quinolinate => NAD (M00912)
- GDP-Man biosynthesis, Man => GDP-Man (M01015)
- C19-Steroid hormone biosynthesis, pregnenolone => testosterone => dihydrotestosterone (M00976)
